Alternate Carbon and Nitrogen source, Amines and Polyamines Metabolism in an organism or community that the file does not name
Subsystem of SRR9220622.asm1 (Gibbons-Lab/2021_microbiome_course_data), a genome-scale metabolic model of an organism or community that the file does not name. It holds 20 reactions and 13 genes.
The model file names no subsystems; reactions are grouped by the subsystem or pathway that their identifiers have in BiGG, VMH, KEGG or MetaCyc, so a group may be only a fragment of its pathway.

1. Betaine-aldehyde dehydrogenase, EC 1.2.1.8
   Betaine aldehyde + H2O + NADP+ => Glycine betaine + 2 H+ + NADPH  (cytosol)
   Genes: k141_272_7

2. CHOLINE-SULFATASE-RXN, EC 3.1.6.6
   Choline sulfate + H2O => Choline + H+ + Sulfate  (cytosol)
   Genes: k141_181_131

3. Creatinase
   Creatine cytosol + H2O => Sarcosine + Urea  (cytosol)
   Genes: k141_156_54

4. Dimethylglycine dehydrogenase
   N,N-Dimethylglycine + H2O + NAD+ <=> Formaldehyde + H+ + NADH + Sarcosine  (cytosol)
   Genes: k141_209_51 and k141_411_177

5. Sarcosine oxidase  tetrahydrofolate dependent
   O2 + Sarcosine + 5,6,7,8-Tetrahydrofolate => Glycine + Hydrogen peroxide + 5,10-Methylenetetrahydrofolate  (cytosol)
   Genes: k141_247_152

6. Carnitine 3 dehydrogenase
   L-Carnitine + NAD+ => 3 dehydrocarnitine + H+ + NADH  (cytosol)

7. 3 oxoacid CoA transferase  Succinyl CoA dehydrocarnitine
   3 dehydrocarnitine + Succinyl-CoA => 3 dehydrocarnitine coenzyme A + Succinate  (cytosol)
   Genes: k141_549_33 and k141_549_34

8. Glycine betaine CoA C acetyltransferase
   CoA + 3 dehydrocarnitine coenzyme A <=> Acetyl-CoA + Glycine betaine coenzyme A  (cytosol)
   Genes: k141_403_23

9. Glycine betaine CoA thioesterase
   Glycine betaine coenzyme A + H2O => CoA + Glycine betaine + H+  (cytosol)

10. Gamma glutamyl delta amino valeric acid hydrolase
   Gamma glutamyl gamma delta Aminovalerate acid + H2O => 5-Aminopentanoate + L-Glutamate  (cytosol)
   Genes: k141_48_54

11. Gamma glutamyl cadaverine synthase
   1,5-Diaminopentane + ATP + L-Glutamate => ADP + Gamma glutamyl cadaverine synthase + H+ + Phosphate  (cytosol)
   Genes: k141_48_53

12. Gamma glutamyl cadaverine oxidase
   Gamma glutamyl cadaverine synthase + H2O + O2 => Gamma glutamyl delta Aminopentanal + Hydrogen peroxide + Ammonium  (cytosol)
   Genes: k141_48_57

13. Gamma glutamyl delta aminovalerate dehydrogenase
   Gamma glutamyl delta Aminopentanal + H2O + NAD+ <=> Gamma glutamyl gamma delta Aminovalerate acid + 2 H+ + NADH  (cytosol)
   Genes: k141_48_56

14. Gamma glutamyl diaminopropane synthase
   1 3 Diaminopropane + ATP + L-Glutamate => ADP + Gamma glutamyl diaminopropane + H+ + Phosphate  (cytosol)
   Genes: k141_48_53

15. Gamma glutamyl diaminopropane oxidase
   Gamma glutamyl diaminopropane + H2O + O2 => Gamma glutamyl beta Aminopropion aldehyde + Hydrogen peroxide + Ammonium  (cytosol)
   Genes: k141_48_57

16. Gamma glutamyl beta aminopropionate dehydrogenase
   Gamma glutamyl beta Aminopropion aldehyde + H2O + NAD+ <=> Gamma glutamyl gamma beta Aminopropionate + 2 H+ + NADH  (cytosol)
   Genes: k141_48_56

17. Gamma glutamyl beta aminopropionic acid hydrolase
   Gamma glutamyl gamma beta Aminopropionate + H2O => Beta-Alanine + L-Glutamate  (cytosol)
   Genes: k141_48_54

18. Gamma glutamyl spermidine synthase
   ATP + L-Glutamate + Spermidine => ADP + Gamma glutamyl spermidine + H+ + Phosphate  (cytosol)
   Genes: k141_48_53

19. Gamma glutamyl spermidine oxidase
   Gamma glutamyl spermidine + H2O + O2 => 1 3 Diaminopropane + Gamma-glutamyl-gamma-butyraldehyde + Hydrogen peroxide  (cytosol)
   Genes: k141_48_57

20. Gamma glutamyl gamma aminobutyric acid dehydrogenase
   Gamma-glutamyl-gamma-butyraldehyde + H2O + NAD+ <=> Gamma-glutamyl-gamma aminobutyric acid + 2 H+ + NADH  (cytosol)
   Genes: k141_48_56